A KEGG organism pathway
Organism: Helicobacter pylori UM032 (Prokaryotes > Bacteria > Campylobacterota > Helicobacter)
Derived from the reference map by orthology, which does not show that the pathway is active here.

## Reactions
L-Methionine => S-Adenosyl-L-methionine. Orthophosphate + Diphosphate + S-Adenosyl-L-methionine <=> ATP + L-Methionine + H2O (R00177, EC 2.5.1.6). Catalysed by S-adenosylmethionine synthetase: K747_09635.
3-Dehydroshikimate => 3,5-Dehydroshikimate. 3-Dehydroshikimate + NADP+ <=> 3,5-Dehydroshikimate + NADPH + H+ (R12885, EC 1.1.1.25). Catalysed by shikimate dehydrogenase: K747_12805.

This pathway is Biosynthesis of various plant secondary metabolites - Helicobacter pylori UM032.
KEGG pathway hpyr00999
Class: Metabolism > Biosynthesis of other secondary metabolites
